One subsystem of AGORA2 Staphylococcus warneri SG1, a genome-scale metabolic model of Staphylococcus warneri SG1, version 2.01: 3 reactions and 7 genes.

reaction | equation | compartment | EC | gene rule | PMID
Superoxide Dismutase | 2 H+ + 2 superoxide → Hydrogen peroxide + O2 | cytosol | 1.15.1.1 | g.31042.CDS.1867 or g.31042.CDS.1867 | -
hydrogen peroxide reductase (thioredoxin) | Hydrogen peroxide + Reduced thioredoxin → 2 H2O + Oxidized thioredoxin | cytosol | 1.11.1.7 | g.31042.CDS.1046 or g.31042.CDS.621 or g.31042.CDS.1810 or g.31042.CDS.1067 or g.31042.CDS.674 | -
Hydrogen-Peroxide:Hydrogen-Peroxide Oxidoreductase Ec:1.11.1.6 | 2 Hydrogen peroxide → 2 H2O + O2 | cytosol | 1.11.1.6 | g.31042.CDS.1577 or g.31042.CDS.1577 | -

Genes: g.31042.CDS.1867, g.31042.CDS.1046, g.31042.CDS.621, g.31042.CDS.1810, g.31042.CDS.1067, g.31042.CDS.674, g.31042.CDS.1577

Subsystem: ROS detoxification